Transport, vacuole in Yarrowia lipolytica CLIB122
Subsystem of blankName (JBiaggi/GECKO), a genome-scale metabolic model of Yarrowia lipolytica CLIB122. It holds 24 reactions and 3 genes.

1. glutathione transport (1168)
   glutathione [cytoplasm] => glutathione [vacuole] Closed in the default model.

2. glycogen vacuolar 'transport' via autophagy (1174)
   glycogen [cytoplasm] => glycogen [vacuole] Closed in the default model.

3. glucose transport, vacuolar (1805)
   D-glucose [cytoplasm] => D-glucose [vacuole] Closed in the default model.

4. phosphate transport (2008)
   phosphate [cytoplasm] => phosphate [vacuole] Closed in the default model.

5. trehalose vacuolar transport (2080)
   trehalose [cytoplasm] => trehalose [vacuole] Closed in the default model.

6. water diffusion (2099)
   H2O [cytoplasm] => H2O [vacuole] Closed in the default model.

7. L-asparagine transport (1187)
   H+_p+1 [vacuole] + L-asparagine [cytoplasm] => H+_p+1 [cytoplasm] + L-asparagine [vacuole] Closed in the default model.

8. H+ diffusion (1831)
   H+_p+1 [cytoplasm] => H+_p+1 [vacuole] Closed in the default model.

9. L-aspartate transport (1188)
   H+_p+1 [vacuole] + L-asparagine [vacuole] => H+_p+1 [cytoplasm] + L-asparagine [cytoplasm] Closed in the default model.

10. L-aspartate transport (1189)
   H+_p+1 [vacuole] + L-aspartate [vacuole] => H+_p+1 [cytoplasm] + L-aspartate [cytoplasm] Closed in the default model.

11. L-glutamate transport (1195)
   H+_p+1 [vacuole] + L-glutamate [vacuole] => H+_p+1 [cytoplasm] + L-glutamate [cytoplasm] Closed in the default model.

12. L-glutamine transport (1197)
   H+_p+1 [vacuole] + L-glutamine [cytoplasm] => H+_p+1 [cytoplasm] + L-glutamine [vacuole] Closed in the default model.

13. L-glutamine transport (1198)
   H+_p+1 [vacuole] + L-glutamine [vacuole] => H+_p+1 [cytoplasm] + L-glutamine [cytoplasm] Closed in the default model.

14. L-isoleucine transport (1203)
   H+_p+1 [vacuole] + L-isoleucine [cytoplasm] => H+_p+1 [cytoplasm] + L-isoleucine [vacuole]

15. L-isoleucine transport (1204)
   H+_p+1 [vacuole] + L-isoleucine [vacuole] => H+_p+1 [cytoplasm] + L-isoleucine [cytoplasm] Closed in the default model.

16. L-leucine transport, vacuoluar (1209)
   H+_p+1 [vacuole] + L-leucine [cytoplasm] => H+_p+1 [cytoplasm] + L-leucine [vacuole] Closed in the default model.

17. L-leucine transport, vacuoluar (1210)
   H+_p+1 [vacuole] + L-leucine [vacuole] => H+_p+1 [cytoplasm] + L-leucine [cytoplasm] Closed in the default model.

18. L-tyrosine transport (1221)
   H+_p+1 [vacuole] + L-tyrosine [cytoplasm] => H+_p+1 [cytoplasm] + L-tyrosine [vacuole] Closed in the default model.

19. L-tyrosine transport (1222)
   H+_p+1 [vacuole] + L-tyrosine [vacuole] => H+_p+1 [cytoplasm] + L-tyrosine [cytoplasm] Closed in the default model.

20. putrescine transport (1252)
   H+_p+1 [vacuole] + putrescine [cytoplasm] => H+_p+1 [cytoplasm] + putrescine [vacuole] Closed in the default model.

21. spermidine transport (1261)
   H+_p+1 [vacuole] + spermidine [cytoplasm] => H+_p+1 [cytoplasm] + spermidine [vacuole] Closed in the default model.

22. spermine transport (1263_EXP_1)
   H+_p+1 [vacuole] + spermine [cytoplasm] + 54.5189 prot_Q6CDU4 [cytoplasm] => H+_p+1 [cytoplasm] + spermine [vacuole]
   Genes: YALI0B21142g Closed in the default model.

23. spermine transport (1263_EXP_2)
   H+_p+1 [vacuole] + spermine [cytoplasm] + 2.72322 prot_Q6CGW3 [cytoplasm] => H+_p+1 [cytoplasm] + spermine [vacuole]
   Genes: YALI0A15576g Closed in the default model.

24. spermine transport (1263_EXP_3)
   H+_p+1 [vacuole] + spermine [cytoplasm] + 32.0132 prot_Q6C2K7 [cytoplasm] => H+_p+1 [cytoplasm] + spermine [vacuole]
   Genes: YALI0F07062g Closed in the default model.